# Teichoic acid biosynthesis - Paenibacillus sp. URB8-2
KEGG pathway paub00552
Organism: Paenibacillus sp. URB8-2 (Prokaryotes > Bacteria > Bacilli > Paenibacillus)
Genes are placed on KEGG's reference pathway by orthology. The organism may not use every step.
Only part of this genome's gene assignments is listed here.
Class: Metabolism > Glycan biosynthesis and metabolism

Reactions:
* di-trans,poly-cis-Undecaprenyl diphosphate => di-trans,poly-cis-Undecaprenyl phosphate. di-trans,poly-cis-Undecaprenyl diphosphate + H2O <=> di-trans,poly-cis-Undecaprenyl phosphate + Orthophosphate (R05627, EC 3.6.1.27). Catalysed by undecaprenyl-diphosphatase: uppP3 (PUR_18760), uppP2 (PUR_27480), uppP (PUR_35660).
* UDP-N-acetyl-D-glucosamine + di-trans,poly-cis-Undecaprenyl phosphate => N-Acetyl-alpha-D-glucosaminyl-diphospho-ditrans,octacis-undecaprenol. UDP-N-acetyl-D-glucosamine + di-trans,poly-cis-Undecaprenyl phosphate <=> N-Acetyl-alpha-D-glucosaminyl-diphospho-ditrans,octacis-undecaprenol + UMP (R12859, EC 2.7.8.33). Catalysed by UDP-GlcNAc:undecaprenyl-phosphate/decaprenyl-phosphate GlcNAc-1-phosphate transferase: PUR_47900.
* N-Acetyl-alpha-D-glucosaminyl-diphospho-ditrans,octacis-undecaprenol + UDP-N-acetyl-D-mannosamine => N-Acetyl-beta-D-mannosaminyl-(1->4)-N-acetyl-alpha-D-glucosaminyl-diphospho-ditrans,octacis-undecaprenol. UDP-N-acetyl-D-mannosamine + N-Acetyl-alpha-D-glucosaminyl-diphospho-ditrans,octacis-undecaprenol <=> N-Acetyl-beta-D-mannosaminyl-(1->4)-N-acetyl-alpha-D-glucosaminyl-diphospho-ditrans,octacis-undecaprenol + UDP (R06129, EC 2.4.1.187). Catalysed by N-acetylglucosaminyldiphosphoundecaprenol N-acetyl-beta-D-mannosaminyltransferase: PUR_47910.
* UDP-N-acetyl-alpha-D-glucosamine => UDP-2-acetamido-4-dehydro-2,6-dideoxyglucose. UDP-N-acetyl-alpha-D-glucosamine <=> UDP-2-acetamido-4-dehydro-2,6-dideoxyglucose + H2O (R10266, EC 4.2.1.135). Catalysed by UDP-N-acetylglucosamine 4,6-dehydratase: PUR_08430.
* UDP-D-glucose + 1,2-Diacyl-sn-glycerol => beta-Glc-DAG. UDP-D-glucose + 1,2-Diacyl-sn-glycerol <=> UDP + beta-Glc-DAG (R12898, EC 2.4.1.315). Catalysed by processive 1,2-diacylglycerol beta-glucosyltransferase: PUR_10610, ugtP_1 (PUR_26750), ugtP_2 (PUR_27500).
* UDP-D-glucose + beta-Glc-DAG => Glc2-DAG. UDP-D-glucose + beta-Glc-DAG <=> UDP + Glc2-DAG (R12899, EC 2.4.1.315). Catalysed by processive 1,2-diacylglycerol beta-glucosyltransferase: PUR_10610, ugtP_1, ugtP_2.
